1262797.0 (lanl/friendlyNets): Arginine and proline metabolism
Organism: Clostridium sp. CAG:349
6 reactions and 3 genes.
The model file names no subsystems; reactions are grouped by the subsystem or pathway that their identifiers have in BiGG, VMH, KEGG or MetaCyc, so a group may be only a fragment of its pathway.

1. L-Proline:NADP+ 5-oxidoreductase, EC 1.5.1.2
   NADP + L-Proline ⇌ 1-Pyrroline-5-carboxylate + NADPH + 2 H+  (cytosol)
   Genes: CDD08993.1

2. L-Proline:NAD+ 5-oxidoreductase, EC 1.5.1.2
   NAD + L-Proline ⇌ NADH + 2 H+ + 1-Pyrroline-5-carboxylate  (cytosol)
   Genes: CDD08993.1

3. N2-Acetyl-L-ornithine amidohydrolase, EC 3.5.1.14, 3.5.1.16
   N-Acetylornithine + H2O ⇌ Ornithine + Acetate  (cytosol)
   Genes: CDD08681.1

4. N-acetyl-L-citrulline amidohydrolase, EC 3.5.1.16
   N-Acetyl-L-citrulline + H2O ⇌ Citrulline + Acetate  (cytosol)
   Genes: CDD08681.1

5. L-glutamate-5-semialdehyde:NADP+ 5-oxidoreductase (phosphorylating), EC 1.2.1.41
   L-Glutamyl 5-phosphate + NADPH + H+ → L-Glutamate5-semialdehyde + NADP + Phosphate  (cytosol)
   Genes: CDD10148.1

6. L-glutamate 5-semialdehyde dehydratase (spontaneous)
   L-Glutamate5-semialdehyde → H2O + H+ + 1-Pyrroline-5-carboxylate  (cytosol)

Genes: CDD08993.1, CDD08681.1, CDD10148.1